One subsystem of 176279.9 (emmamglass/Bacterial_Pathogens_GENRE_Database), a genome-scale metabolic model of Staphylococcus epidermidis RP62A: 16 reactions and 26 genes.
The model file names no subsystems; reactions are grouped by the subsystem or pathway that their identifiers have in BiGG, VMH, KEGG or MetaCyc, so a group may be only a fragment of its pathway.
Gene identifiers with a prefix, such as tpd:Teth39_1047, appear to be sequence matches in KEGG and can belong to other species.

1. (R)-S-Lactoylglutathione methylglyoxal-lyase (isomerizing), EC 4.4.1.5
   (R)-S-Lactoylglutathione <-> GSH + 2-Oxopropanal  (cytosol)
   Genes: tpd:Teth39_1047 or dmt:DESME_04090

2. Glyoxalase Ii, EC 3.1.2.6
   H2O + (R)-S-Lactoylglutathione <-> GSH + H+ + D-Lactate  (cytosol)
   Genes: cmiu:B1H56_04040 or cbol:CGC65_25680 or phx:KGNDJEFE_00345 or suw:SATW20_00780 or sep:SE0129 or myg:ASO20_01050 or sav:SAV0046 or ser:SERP1110

3. Lactate Racemase, EC 5.1.2.1
   L-Lactate <-> D-Lactate  (cytosol)
   Genes: sep:SE0374

4. D-Lactate Dehydrogenase, EC 1.1.1.28
   NAD + D-Lactate <-> NADH + Pyruvate + H+  (cytosol)
   Genes: ser:SERP2087 or ser:SERP2133

5. 'malic' enzyme, EC 1.1.1.38, 1.1.1.39
   NAD + L-Malate <-> NADH + CO2 + Pyruvate  (cytosol)
   Genes: ser:SERP1265

6. Pyruvate Formate Lyase, EC 2.3.1.54
   CoA + Pyruvate <-> Acetyl-CoA + Formate  (cytosol)
   Genes: ser:SERP2366

7. Acetyl Adenylate:Coa Acetyltransferase, EC 6.2.1.1
   CoA + Acetyl adenylate <-> AMP + Acetyl-CoA + H+  (cytosol)
   Genes: ser:SERP2172

8. NTP:pyruvate O2-phosphotransferase, EC 2.7.1.40
   NTP + Pyruvate <-> NDP + Phosphoenolpyruvate + H+  (cytosol)
   Genes: ser:SERP1261

9. Aldehyde Dehydrogenase, EC 1.2.1.22, 1.2.1.23, 1.2.1.3
   H2O + NAD + 2-Oxopropanal <-> NADH + Pyruvate + 2 H+  (cytosol)
   Genes: ser:SERP2080

10. Pyruvate:oxygen 2-oxidoreductase (phosphorylating), EC 1.2.3.3
   O2 + Phosphate + Pyruvate + H+ -> Acetylphosphate + CO2 + H2O2  (cytosol)
   Genes: ser:SERP2115

11. Acylphosphatase, EC 3.6.1.7
   Acetylphosphate + H2O -> Phosphate + Acetate + H+  (cytosol)
   Genes: ser:SERP0974

12. ATP:acetate adenylyltransferase, EC 6.2.1.1
   ATP + Acetate -> Acetyl adenylate + PPi  (cytosol)
   Genes: ser:SERP2172

13. Ppdk, EC 2.7.9.1
   ATP + Phosphate + Pyruvate -> PPi + AMP + Phosphoenolpyruvate + 2 H+  (cytosol)
   Genes: ser:SERP2170

14. D-Lactaldehyde Dehydrogenase, EC 1.1.1.21, 1.1.1.78, 1.1.1.79
   D-Lactaldehyde + NAD <-> NADH + H+ + 2-Oxopropanal  (cytosol)
   Genes: baci:B1NLA3E_11100

15. (S)-Malate:(acceptor) oxidoreductase, EC 1.1.5.4
   FAD + L-Malate <-> FADH2 + Oxaloacetate  (cytosol)
   Genes: ser:SERP2168 or ser:SERP1955 or ser:SERP2412 or ser:SERP2312

16. (S)-lactaldehyde:NAD+ oxidoreductase, EC 1.2.1.-, 1.2.1.21, 1.2.1.22
   L-Lactaldehyde + H2O + NAD <-> NADH + 2 H+ + L-Lactate  (cytosol)
   Genes: ser:SERP2080

Subsystem: Pyruvate metabolism